Ethylbenzene degradation (SMP0515027)

Organism: Alistipes putredinis DSM 17216
Category: Metabolite Pathway / Metabolic
Propagated by homology from SMP0246345

Summary
Ethylbenzene degradation involves a sequence of enzymatic activities that allow bacteria to use ethylbenzene as both a carbon and energy source. Due to its hydrophobic nature, ethylbenzene can enter bacterial cells via passive diffusion across the cell membrane. Once inside, the enzyme ethylbenzene dehydrogenase activates ethylbenzene, converting it to (S)-1-phenylethanol, which is then transformed to acetophenone by (S)-1-phenylethanol dehydrogenase. Acetophenone is further converted to Benzoylacetyl-CoA, which enters the benzoate degradation route, where energy is generated and different compounds, including folate, are synthesised.